39777.9 (emmamglass/PATHGENN): Nitrogen metabolism
Organism: Veillonella atypica
5 reactions and 8 genes.
The model file names no subsystems; reactions are grouped by the subsystem or pathway that their identifiers have in BiGG, VMH, KEGG or MetaCyc, so a group may be only a fragment of its pathway.
Identifiers like vat:B7L28_00175 are KEGG genes, often of other species, which seem to stand in for this genome's matching genes.

- Carbamate + ATP <-> ADP + Carbamoylphosphate in the cytosol. ATP:carbamate phosphotransferase (EC 2.7.2.2), encoded by vat:B7L28_00175 or vat:B7L28_00180 or haxi:HAALTHF_04080n.
- Ethylnitronate + O2 + H+ + FMNH2 <-> Acetaldehyde + H2O + FMN + Nitrite in the cytosol. ethylnitronate:oxygen 2-oxidoreductase (nitrite-forming) (EC 1.13.12.16), encoded by vat:B7L28_03380.
- 3 NADH + 4 H+ + Nitrite -> NH4OH + H2O + 3 NAD in the cytosol. ammonium-hydroxide:NADP+ oxidoreductase (EC 1.7.1.4), encoded by coh:EAV92_06090 or otr:OTERR_09620.
- Hydroxylamine + NADH + 2 H+ -> H2O + NAD + NH3 in the cytosol. Hydroxylamine Reductase (Nadh) (EC 1.7.1.10, 1.7.99.1), encoded by vat:B7L28_07770.
- N2 + 16 H2O + 16 ATP + 8 Reducedferredoxin <-> 16 ADP + 16 Phosphate + 2 NH3 + 6 H+ + 8 Oxidizedferredoxin + H2 in the cytosol. reduced ferredoxin:dinitrogen oxidoreductase (ATP-hydrolysing) (EC 1.18.6.1), encoded by ctyk:CTK_C16040.

Genes: vat:B7L28_00175, vat:B7L28_00180, haxi:HAALTHF_04080n, vat:B7L28_03380, coh:EAV92_06090, otr:OTERR_09620, vat:B7L28_07770, ctyk:CTK_C16040